Cecum.out.p_ctg.gfa.seq.fa.len.circular.fa.120 (ParkinsonLab/ChickenGIT_modeling): guanosine deoxyribonucleotides de novo biosynthesis II
Organism: an organism or community that the file does not name
4 reactions and 3 genes.

- H+ + ATP + Formate → H2O + CO2 + dATP in the cytosol. Anaerobic Adenosine desoxribonucleotide-triphosphate reductase (EC 1.1.98.6), encoded by Cecum_out_p_ctg_gfa_seq_fa_len_circular__1685699_1683555 or Cecum_out_p_ctg_gfa_seq_fa_len_circular__1687952_1685799 or Cecum_out_p_ctg_gfa_seq_fa_len_circular__928288_930546.
- H+ + Formate + CTP → H2O + CO2 + dCTP in the cytosol. Anaerobic Cytosine desoxribonucleotide-triphosphate reductase (EC 1.1.98.6), encoded by Cecum_out_p_ctg_gfa_seq_fa_len_circular__1685699_1683555 or Cecum_out_p_ctg_gfa_seq_fa_len_circular__1687952_1685799 or Cecum_out_p_ctg_gfa_seq_fa_len_circular__928288_930546.
- H+ + Formate + GTP → H2O + CO2 + dGTP in the cytosol. Anaerobic Guanine desoxribonucleotide-triphosphate reductase (EC 1.1.98.6), encoded by Cecum_out_p_ctg_gfa_seq_fa_len_circular__1685699_1683555 or Cecum_out_p_ctg_gfa_seq_fa_len_circular__1687952_1685799 or Cecum_out_p_ctg_gfa_seq_fa_len_circular__928288_930546.
- H+ + Formate + UTP → H2O + CO2 + dUTP in the cytosol. Anaerobic Uridine desoxribonucleotide-triphosphate reductase (EC 1.1.98.6), encoded by Cecum_out_p_ctg_gfa_seq_fa_len_circular__1685699_1683555 or Cecum_out_p_ctg_gfa_seq_fa_len_circular__1687952_1685799 or Cecum_out_p_ctg_gfa_seq_fa_len_circular__928288_930546.

Genes: Cecum_out_p_ctg_gfa_seq_fa_len_circular__1685699_1683555, Cecum_out_p_ctg_gfa_seq_fa_len_circular__1687952_1685799, Cecum_out_p_ctg_gfa_seq_fa_len_circular__928288_930546